Glutamate metabolism in Bacillus cereus 172560W
Subsystem of AGORA2 Bacillus cereus 172560W, a genome-scale metabolic model of Bacillus cereus 172560W, version 2.01. It holds 16 reactions and 28 genes.

1. 1-pyrroline-5-carboxylate dehydrogenase (P5CD), EC 1.5.1.12
   1-Pyrroline-5-carboxylate + 2 Water + Nicotinamide adenine dinucleotide => L-glutamate + proton + Nicotinamide adenine dinucleotide - reduced  (cytosol)
   Genes: BCERE0005_RS01665
   MetaNetX MNXR69619

2. ATP:L-glutamate 1-phosphotransferase (G1PT)
   ATP + L-glutamate + proton <=> ADP + L-Glutamyl 1-phosphate  (cytosol)
   Genes: WP_001036350.1 or BCERE0005_RS24175

3. Glutamine Synthetase (GLNS), EC 6.3.1.2
   ATP + L-glutamate + Ammonium => ADP + L-glutamine + proton + hydrogenphosphate  (cytosol)
   Genes: 526967.3.3949_18.peg
   Rhea 16172; KEGG R00253; MetaNetX MNXR100024

4. L-Glutamine:D-glutamyl-peptide 5-glutamyltransferase (GLUGT)
   D-Glutamyl-peptide + L-glutamine <=> 5-L-Glutamyl-D-glutamyl-peptide + Ammonium  (cytosol)
   Genes: WP_000635340.1 or BCERE0005_RS17190

5. glutaminase (GLUN), EC 1.4.1.13, 1.4.7.1, 3.5.1.2, 3.5.1.38, 4.3.3.6, 6.3.4.2, 6.3.5.2, 6.3.5.4, 6.3.5.5
   L-glutamine + Water => L-glutamate + Ammonium  (cytosol)
   Genes: 526967.3.3445.peg or 526967.3.638.peg
   Rhea 15892; KEGG R00256; MetaNetX MNXR100030

6. Glutamate Decarboxylase (GLUDC), EC 4.1.1.15
   L-glutamate + proton => 4-Aminobutanoate + Carbon dioxide  (cytosol)
   Genes: (WP_001135421.1 or BCERE0005_RS27560) or (WP_001075295.1 or WP_000084897.1 or BCERE0005_RS17195)
   Rhea 17788; KEGG R00261; MetaNetX MNXR95942

7. 4-aminobutyrate transaminase (ABTA), EC 2.6.1.19
   4-Aminobutanoate + 2-Oxoglutarate => L-glutamate + Succinic semialdehyde  (cytosol)
   Genes: BCERE0005_RS01590

8. glutamate dehydrogenase (NAD) (GLUDxi), EC 1.4.1.4
   L-glutamate + Water + Nicotinamide adenine dinucleotide => 2-Oxoglutarate + proton + Nicotinamide adenine dinucleotide - reduced + Ammonium  (cytosol)
   Genes: 526967.3.1781_6.peg
   MetaNetX MNXR82979

9. D-alanine transaminase (ALATA_D), EC 2.6.1.21
   2-Oxoglutarate + D-alanine <=> D-Glutamate + Pyruvate  (cytosol)
   Genes: (BCERE0005_RS24665 or BCERE0005_RS10255) or (WP_000312924.1 or WP_000648368.1)
   MetaNetX MNXR629

10. D-Glutamate hydro-lyase (cyclizing) (GLUHL)
   D-Glutamate <=> 5-Oxo-D-proline + Water  (cytosol)
   Genes: BCERE0005_RS20665 or WP_000621698.1

11. D-Glutamate(D-aspartate):oxygen oxidoreductase (deaminating) (GLUOOR)
   D-Glutamate + Water + O2 => 2-Oxoglutarate + Hydrogen peroxide + Ammonium  (cytosol)
   Genes: WP_001215259.1

12. glutamate dehydrogenase (NADP) (GLUDy), EC 1.4.1.4
   L-glutamate + Water + Nicotinamide adenine dinucleotide phosphate <=> 2-Oxoglutarate + proton + Nicotinamide adenine dinucleotide phosphate - reduced + Ammonium  (cytosol)
   Genes: 526967.3.1781_2.peg
   MetaNetX MNXR82980

13. L-Glutamate:NADP+ oxidoreductase (transaminating) (GLUOX), EC 1.4.1.13
   2 L-glutamate + Nicotinamide adenine dinucleotide phosphate <=> 2-Oxoglutarate + L-glutamine + proton + Nicotinamide adenine dinucleotide phosphate - reduced  (cytosol)
   Genes: unknown gene and (BCERE0005_RS12390 or BCERE0005_RS02370)
   MetaNetX MNXR31609

14. glutamate synthase (NADH2) (GLUSx), EC 1.4.1.13
   2-Oxoglutarate + L-glutamine + proton + Nicotinamide adenine dinucleotide - reduced => 2 L-glutamate + Nicotinamide adenine dinucleotide  (cytosol)
   Genes: 526967.3.668_1.peg
   MetaNetX MNXR31608

15. glutamate racemase (GLUR), EC 5.1.1.3
   D-Glutamate <=> L-glutamate  (cytosol)
   Genes: 526967.3.1121.peg or 526967.3.4767.peg
   MetaNetX MNXR31606

16. 1-pyrroline-5-carboxylate dehydrogenase (PUTA3), EC 1.5.1.12
   L-Glutamate 5-semialdehyde + Water + Nicotinamide adenine dinucleotide => L-glutamate + 2 proton + Nicotinamide adenine dinucleotide - reduced  (cytosol)
   Genes: BCERE0005_RS01665
   MetaNetX MNXR32297

Genes: BCERE0005_RS01590, BCERE0005_RS24665, BCERE0005_RS10255, WP_000312924.1, WP_000648368.1, WP_001036350.1, BCERE0005_RS24175, 526967.3.3949_18.peg, WP_001135421.1, BCERE0005_RS27560, WP_001075295.1, WP_000084897.1, BCERE0005_RS17195, 526967.3.1781_6.peg, 526967.3.1781_2.peg, WP_000635340.1, BCERE0005_RS17190, BCERE0005_RS20665, WP_000621698.1, 526967.3.3445.peg, 526967.3.638.peg, WP_001215259.1, BCERE0005_RS12390, BCERE0005_RS02370, 526967.3.1121.peg, 526967.3.4767.peg, 526967.3.668_1.peg, BCERE0005_RS01665